One subsystem of 1293598.4 (emmamglass/ProbioticsAndWomensHealth), a genome-scale metabolic model of Lacticaseibacillus saniviri JCM 17471 = DSM 24301: 68 reactions and 49 genes.
The model file names no subsystems; reactions are grouped by the subsystem or pathway that their identifiers have in BiGG, VMH, KEGG or MetaCyc, so a group may be only a fragment of its pathway.
Identifiers like lrl:LC705_01470 are KEGG genes, often of other species, which seem to stand in for this genome's matching genes.

reaction | equation | compartment | EC | gene rule | PMID
OPRT | Orotidylic acid + PPi + H+ <=> PRPP + Orotate | cytosol | 2.4.2.10 | lrl:LC705_01470 | -
UMP diphosphorylase | Uracil + PRPP => UMP + PPi + H+ | cytosol | 2.4.2.9 | lrh:LGG_01175 or lrh:LGG_01461 | -
Ump Kinase | ATP + H+ + UMP <=> ADP + UDP | cytosol | 2.7.4.14, 2.7.4.22, 2.7.4.4 | lca:LSEI_1378 or lcy:LC20004_07150 | -
ITP:uridine 5'-phosphotransferase | Uridine + ITP <=> H+ + IDP + UMP | cytosol | 2.7.1.48 | lrh:LGG_01714 | -
ITP:cytidine 5'-phosphotransferase | ITP + Cytidine <=> CMP + H+ + IDP | cytosol | 2.7.1.48 | lrh:LGG_01714 | -
dUTP:uridine 5'-phosphotransferase | Uridine + dUTP <=> H+ + UMP + dUDP | cytosol | 2.7.1.48 | lrh:LGG_01714 | -
dGTP:uridine 5'-phosphotransferase | dGTP + Uridine <=> H+ + UMP + dGDP | cytosol | 2.7.1.48 | lrh:LGG_01714 | -
GTP:uridine 5'-phosphotransferase | GTP + Uridine <=> GDP + H+ + UMP | cytosol | 2.7.1.48 | lrh:LGG_01714 | -
UTP:uridine 5'-phosphotransferase | UTP + Uridine <=> UDP + H+ + UMP | cytosol | 2.7.1.48 | lrh:LGG_01714 | -
dCTP:uridine 5'-phosphotransferase | Uridine + dCTP <=> H+ + UMP + dCDP | cytosol | 2.7.1.48 | lrh:LGG_01714 | -
dTTP:uridine 5'-phosphotransferase | Uridine + TTP <=> H+ + UMP + dTDP | cytosol | 2.7.1.48 | lrh:LGG_01714 | -
ATP:uridine 5'-phosphotransferase | ATP + Uridine <=> ADP + H+ + UMP | cytosol | 2.7.1.48 | lrh:LGG_01714 | -
dATP:uridine 5'-phosphotransferase | dATP + Uridine <=> H+ + UMP + dADP | cytosol | 2.7.1.48 | lrh:LGG_01714 | -
Rxnqt-4150 | H2O + UMP => Phosphate + Uridine | cytosol | 3.1.3.5 | bana:BARAN1_0251 or bgy:BGLY_3808 | -
Uridine:Phosphate Alpha-D-Ribosyltransferase | Phosphate + Uridine <=> Uracil + Ribose 1-phosphate | cytosol | 2.4.2.2, 2.4.2.3 | lra:LRHK_2201 | -
deoxyuridine:orthophosphate 2-deoxy-D-ribosyltransferase | Phosphate + Deoxyuridine <=> Uracil + deoxyribose-1-phosphate | cytosol | 2.4.2.1, 2.4.2.23, 2.4.2.3 | lra:LRHK_2201 or lrl:LC705_00309 | -
Thymidine:Phosphate Deoxy-Alpha-D-Ribosyltransferase | Phosphate + Thymidine <=> Thymine + deoxyribose-1-phosphate | cytosol | 2.4.2.2, 2.4.2.4 | lra:LRHK_2201 | -
5-Methylcytosine aminohydrolase | 5-Methylcytosine + H2O + H+ <=> Thymine + NH3 | cytosol | 3.5.4.1 | sfa:Sfla_2548 | -
Cytidine:orthophosphate alpha-D-ribosyltransferase | Cytosine + Ribose 1-phosphate => Phosphate + Cytidine | cytosol | 2.4.2.2 | lra:LRHK_2201 | -
dCTP:cytidine 5'-phosphotransferase | dCTP + Cytidine <=> CMP + H+ + dCDP | cytosol | 2.7.1.48 | lrh:LGG_01714 | -
Cytidylate Kinase | dCMP + ATP + H+ <=> dCDP + ADP | cytosol | 2.7.4.14, 2.7.4.25 | lca:LSEI_1378 | -
2'-Deoxycytidine diphosphate:oxidized-thioredoxin 2'-oxidoreductase | CDP + trdrd <=> H2O + dCDP + trdox | cytosol | 1.17.4.1 | lrh:LGG_01475 or jpo:G7058_09485 or lro:LOCK900_1448 | -
Dcdp Phosphotransferase | ATP + dCDP <=> ADP + dCTP | cytosol | 2.7.4.6 | lrh:LGG_00733 | -
2'-Deoxyuridine 5'-diphosphate:oxidized-thioredoxin | trdrd + UDP <=> dUDP + trdox + H2O | cytosol | 1.17.4.1 | lrh:LGG_01475 or jpo:G7058_09485 or lro:LOCK900_1448 | -
dUTP:cytidine 5'-phosphotransferase | dUTP + Cytidine <=> CMP + H+ + dUDP | cytosol | 2.7.1.48 | lrh:LGG_01714 | -
ATP:dUMP phosphotransferase | ATP + H+ + dUMP <=> ADP + dUDP | cytosol | 2.7.4.4, 2.7.4.9 | lca:LSEI_2259 | -
Dudp Phosphotransferase | ATP + dUDP <=> ADP + dUTP | cytosol | 2.7.4.6 | lrh:LGG_00733 | -
Dutp Pyrophosphatase | dUTP + H2O => dUMP + PPi + 2 H+ | cytosol | 3.6.1.19, 3.6.1.23 | lgs:LEGAS_0681 or lca:LSEI_2325 or ntr:B0W44_04475 | -
5,10-Methylenetetrahydrofolate:dUMP C-methyltransferase | 5-10-Methylenetetrahydrofolate + dUMP => dTMP + Dihydrofolate | cytosol | 2.1.1.45 | lrh:LGG_01397 | -
5'-nucleotidase (dTMP) | H2O + dTMP => Thymidine + Phosphate | cytosol | 3.1.3.35, 3.1.3.5 | pow:IJ21_38440 or bana:BARAN1_0251 or bgy:BGLY_3808 | -
ATP:thymidine 5'-phosphotransferase | Thymidine + ATP <=> dTMP + ADP + H+ | cytosol | 2.7.1.21 | lrl:LC705_01189 | -
Thymidylate Kinase | ATP + H+ + dTMP <=> ADP + dTDP | cytosol | 2.7.4.12, 2.7.4.13, 2.7.4.9 | lca:LSEI_2259 | -
dTTP:cytidine 5'-phosphotransferase | TTP + Cytidine <=> dTDP + CMP + H+ | cytosol | 2.7.1.48 | lrh:LGG_01714 | -
Dtdp Phosphotransferase | ATP + dTDP <=> ADP + TTP | cytosol | 2.7.4.6 | lrh:LGG_00733 | -
5'-Nucleotidase (Dump) | H2O + dUMP => Deoxyuridine + Phosphate | cytosol | 3.1.3.5 | pow:IJ21_38440 or bana:BARAN1_0251 or bgy:BGLY_3808 | -
Deoxycytidine aminohydrolase | H2O + H+ + Deoxycytidine <=> NH3 + Deoxyuridine | cytosol | 3.5.4.14, 3.5.4.5 | lca:LSEI_1516 or sagp:V193_04415 | -
ATP:deoxyuridine 5'-phosphotransferase | ATP + Deoxyuridine <=> ADP + H+ + dUMP | cytosol | 2.7.1.21 | lrl:LC705_01189 | -
Dcmp Aminohydrolase | H2O + H+ + dCMP <=> NH3 + dUMP | cytosol | 3.5.4.12 | lcz:LCAZH_1473 | -
Thioredoxin Reductase (Nadph) | NADPH + H+ + trdox <=> NADP + trdrd | cytosol | 1.6.4.5, 1.8.1.9 | mcht:MCHIJ_41150 or tum:CBW65_19860 or bprs:CK3_07190 or lca:LSEI_0948 or elm:ELI_0642 or chrz:CO230_04525 or tsm:ASU32_13775 | -
UTP:cytidine 5'-phosphotransferase | UTP + Cytidine <=> UDP + CMP + H+ | cytosol | 2.7.1.48 | lrh:LGG_01714 | -
dGTP:cytidine 5'-phosphotransferase | dGTP + Cytidine <=> CMP + H+ + dGDP | cytosol | 2.7.1.48 | lrh:LGG_01714 | -
ATP:cytidine 5'-phosphotransferase | ATP + Cytidine <=> ADP + CMP + H+ | cytosol | 2.7.1.-, 2.7.1.213, 2.7.1.48 | lrh:LGG_01714 | -
GTP:cytidine 5'-phosphotransferase | GTP + Cytidine <=> GDP + CMP + H+ | cytosol | 2.7.1.-, 2.7.1.48 | lrh:LGG_01714 | -
dATP:cytidine 5'-phosphotransferase | dATP + Cytidine <=> CMP + H+ + dADP | cytosol | 2.7.1.48 | lrh:LGG_01714 | -
Cytidine Deaminase | H2O + H+ + Cytidine <=> NH3 + Uridine | cytosol | 3.5.4.5 | lca:LSEI_1516 or sagp:V193_04415 | -
(S)-Dihydroorotate:Nad+ Oxidoreductase | NAD + S-Dihydroorotate <=> Orotate + NADH + H+ | cytosol | 1.3.1.14, 1.3.3.2 | pce:PECL_483 or lro:LOCK900_1428 | -
CARBPSYN-RXN | H2O + 2 ATP + L-Glutamine + H2CO3 => Carbamoylphosphate + 2 ADP + Phosphate + L-Glutamate + 2 H+ | cytosol | 6.3.5.5 | lrh:LGG_01457 or lrh:LGG_01456 or haxi:HAALTHF_04080n | -
ASPCARBTRANS-RXN | L-Aspartate + Carbamoylphosphate => Phosphate + H+ + N-Carbamoyl-L-aspartate | cytosol | 2.1.3.2 | lrl:LC705_01476 | -
Dihydroorotase | N-Carbamoyl-L-aspartate + H+ <=> S-Dihydroorotate + H2O | cytosol | 3.5.2.3 | lca:LSEI_2713 or lcz:LCAZH_1443 | -
Dihydroorotate Dehydrogenase (Ambiguous) | O2 + S-Dihydroorotate => H2O2 + Orotate | cytosol | 1.3.3.1, 1.3.98.1 | lrh:LGG_01789 | -
Cytidylate Kinase | CMP + ATP + H+ <=> ADP + CDP | cytosol | 2.7.4.14, 2.7.4.25 | lca:LSEI_1378 | -
ATP:CDP phosphotransferase | ATP + CDP <=> ADP + CTP | cytosol | 2.7.4.6 | lrh:LGG_00733 | -
3-Hydroxypropionate:Nadp+ Oxidoreductase | Hydracrylic acid + NADP <=> NADPH + H+ + 3-Oxopropanoate | cytosol | 1.1.1.-, 1.1.1.298 | rud:TH61_02195 or pko:PKOR_10310 or kphy:AOZ06_11020 | -
R09983 | (2Z)-3-aminoprop-2-enoate + H2O + H+ <=> 3-Oxopropanoate + NH3 | cytosol | 3.5.1.- | aht:ANTHELSMS3_04807 | -
2',3'-Cyclic UMP 3'-nucleotidohydrolase | 2',3'-Cyclic UMP + H2O <=> 3'-UMP + H+ | cytosol | 3.1.4.16 | lrh:LGG_01370 | -
3'-nucleotidase (3'-UMP) | H2O + 3'-UMP => Phosphate + Uridine | cytosol | 3.1.3.6 | lrh:LGG_01370 | -
2',3'-Cyclic CMP 3'-nucleotidohydrolase | 2',3'-Cyclic CMP + H2O <=> 3'-CMP + H+ | cytosol | 3.1.4.16 | lrh:LGG_01370 | -
3'-nucleotidase (3'-cMP) | H2O + 3'-CMP => Phosphate + Cytidine | cytosol | 3.1.3.6 | lrh:LGG_01370 | -
5'-Nucleotidase (Dcmp) | H2O + dCMP => Deoxycytidine + Phosphate | cytosol | 3.1.3.-, 3.1.3.5 | pow:IJ21_38440 or bana:BARAN1_0251 or bgy:BGLY_3808 | -
Cytidine-5'-Monophosphate Phosphohydrolase | H2O + CMP => Phosphate + Cytidine | cytosol | 3.1.3.5, 3.1.3.91 | bana:BARAN1_0251 or bgy:BGLY_3808 | -
Cytosine aminohydrolase | H2O + H+ + Cytosine => NH3 + Uracil | cytosol | 3.5.4.1 | sfa:Sfla_2548 | -
(Z)-3-ureidoacrylate-peracid amidohydrolase | (2Z)-3-(carbamoylamino)prop-2-eneperoxoic acid + H2O <=> (2Z)-3-aminoprop-2-eneperoxoic acid + H+ + Carbamate | cytosol | 3.5.1.-, 3.5.1.110 | pdx:Psed_2449 | -
Ureidoacrylate Amidohydrolase | (2Z)-3-(carbamoylamino)prop-2-enoate + H2O => (2Z)-3-aminoprop-2-enoate + H+ + Carbamate | cytosol | 3.5.1.110 | pdx:Psed_2449 | -
ATP:UDP phosphotransferase | ATP + UDP <=> ADP + UTP | cytosol | 2.7.4.6 | lrh:LGG_00733 | -
CTP synthase | H2O + ATP + L-Glutamine + UTP => ADP + Phosphate + L-Glutamate + CTP + 2 H+ | cytosol | 6.3.4.2 | lrh:LGG_02546 | -
Utp:Ammonia Ligase (Adp-Forming) | ATP + NH3 + UTP => ADP + Phosphate + CTP + 2 H+ | cytosol | 6.3.4.2 | lrh:LGG_02546 | -
Atp:2'-Deoxy-5-Hydroxymethylcytidine-5'-Diphosphate Phosphotransferase | 2'-Deoxy-5-hydroxymethylcytidine-5'-diphosphate + ATP <=> 2'-Deoxy-5-hydroxymethylcytidine-5'-triphosphate + ADP | cytosol | 2.7.4.6 | lrh:LGG_00733 | -
ODCase | H+ + Orotidylic acid => CO2 + UMP | cytosol | 4.1.1.23 | lcs:LCBD_1654 | -

Subsystem: Pyrimidine metabolism